Listeria_monocytogenes_Finland_1988 (opencobra/cobratoolbox): Cell wall biosynthesis
Organism: Listeria monocytogenes
58 reactions and 33 genes.

reaction | equation | compartment | EC | gene rule | PMID
CDPGLYCGPT: CDP-glycerol polyglycerophosphate glycerophosphotransferase | N-Acetyl-beta-D-mannosaminyl-1,4-N-acetyl-D- glucosaminyldiphosphoundecaprenol + 45 CDPglycerol <=> 45 CMP + 45 H+ + Prenol-45n teichoic acid | cytosol | - | 393127.9.peg.1103 | -
ALAPGPL: D-alanine-polyphosphoribitol ligase | 45 D-alanine + 45 ATP + Prenol-45n teichoic acid => 45 AMP + 45 H2O + 45 Diphosphate + Prenol-45n teichoic acid-alanine substituted | cytosol | - | 393127.9.peg.981 and 393127.9.peg.984 and 393127.9.peg.985 and 393127.9.peg.983 | -
TECAAE: Teichoic acid D-alanine substituted export | Peptidoglycan polymer (n-1 subunits) + Prenol-45n teichoic acid-alanine substituted <=> glycerol teichoic acid (n=45), linked, D-ala substituted + Undecaprenyl phosphate | cytosol | - | 393127.9.peg.1090 and 393127.9.peg.1089 | -
ACGAMT: UDP-N-acetylglucosamine:undecaprenylphosphate N-acetylglucosamine -1-phosphate transferase | UDP-N-acetyl-alpha-D-glucosamine(2-) + Undecaprenyl phosphate => UMP + Undecaprenyl diphospho N-acetyl-glucosamine | cytosol | - | 393127.9.peg.969 or 393127.9.peg.2484 | -
TECA4S: Minor teichoic acid synthesis (n=30) | H2O + 30 UDP-N-acetyl-D-galactosamine(2-) + 30 UDPglucose <=> minor teichoic acid (acetylgalactosamine glucose phosphate, n=30) + 30 UDP + 30 UMP | cytosol | - | - | -
PAPPT2: phospho-N-acetylmuramoyl-pentapeptide-transferase (gamma-glutamate) | UDP-N-acetylmuramoyl-L-alanyl-gamma-D-glutamyl-L-lysyl-D-alanyl-D-alanine + Undecaprenyl phosphate => Undecaprenyl-diphospho-N-acetylmuramoyl-L-alanyl-gamma-D-glutamyl-L-lysyl-D-alanyl-D-alanine + UMP | cytosol | 2.7.8.13 | 393127.9.peg.2059 | -
UAGPT2: UDP-N-acetylglucosamine-N-acetylmuramyl-(pentapeptide)pyrophosphoryl-undecaprenol N-acetylglucosamine transferase | Undecaprenyl-diphospho-N-acetylmuramoyl-L-alanyl-gamma-D-glutamyl-L-lysyl-D-alanyl-D-alanine + UDP-N-acetyl-alpha-D-glucosamine(2-) => H+ + Undecaprenyl-diphospho-N-acetylmuramoyl-(N-acetylglucosamine)-L-alanyl-gamma-D-glutamyl-L-lysyl-D-alanyl-D-alanine + UDP | cytosol | 2.4.1.227 | 393127.9.peg.2056 or 393127.9.peg.2057 | -
GLNSP2: glutamine synthetase (uaaGgla) | ATP + Ammonium + Undecaprenyl-diphospho-N-acetylmuramoyl-(N-acetylglucosamine)-L-alanyl-gamma-D-glutamyl-L-lysyl-D-alanyl-D-alanine => ADP + H+ + phosphate + Undecaprenyl-diphospho-N-acetylmuramoyl-(N-acetylglucosamine)-L-alanyl-D-isoglutaminyl-L-lysyl-D-alanyl-D-alanine | cytosol | 6.3.1.2, 6.3.5.- | 393127.9.peg.1304 | -
PAPPT3: phospho-N-acetylmuramoyl-pentapeptide-transferase (meso-2,6-diaminopimelate) | Undecaprenyl phosphate + UDP-N-acetylmuramoyl-L-alanyl-D-glutamyl-meso-2,6-diaminopimeloyl-D-alanyl-D-alanine => Undecaprenyl-diphospho-N-acetylmuramoyl-L-alanyl-D-glutamyl-meso-2,6-diaminopimeloyl-D-alanyl-D-alanine + UMP | cytosol | 2.7.8.13 | 393127.9.peg.2059 | -
UAGPT3: UDP-N-acetylglucosamine-N-acetylmuramyl-(pentapeptide)pyrophosphoryl-undecaprenol N-acetylglucosamine transferase | UDP-N-acetyl-alpha-D-glucosamine(2-) + Undecaprenyl-diphospho-N-acetylmuramoyl-L-alanyl-D-glutamyl-meso-2,6-diaminopimeloyl-D-alanyl-D-alanine => H+ + Undecaprenyl-diphospho-N-acetylmuramoyl-(N-acetylglucosamine)-L-ala-D-glu-meso-2,6-diaminopimeloyl-D-ala-D-ala + UDP | cytosol | 2.4.1.227 | 393127.9.peg.2056 or 393127.9.peg.2057 | -
GLNSP3: glutamine synthetase (uaagmda) | ATP + Ammonium + Undecaprenyl-diphospho-N-acetylmuramoyl-(N-acetylglucosamine)-L-ala-D-glu-meso-2,6-diaminopimeloyl-D-ala-D-ala => ADP + H+ + phosphate + Undecaprenyl-diphospho-N-acetylmuramoyl-(N-acetylglucosamine)-L-alanyl-D-glutaminyl-meso-2,6-diaminopimeloyl-D-alanyl-D-alanine | cytosol | 6.3.1.2 | 393127.9.peg.1304 | -
PEPGLY: Peptidoglycan subunit synthesis | Peptidoglycan polymer (n-1 subunits) + H+ + Undecaprenyl-diphospho-N-acetylmuramoyl-(N-acetylglucosamine)-L-ala-D-glu-meso-2,6-diaminopimeloyl-D-ala-D-ala => Peptidoglycan polymer (n subunits) + CO2 + Undecaprenyl diphosphate | cytosol | - | 393127.9.peg.1909 or 393127.9.peg.2254 | -
UDCPDP: undecaprenyl-diphosphatase | H2O + Undecaprenyl diphosphate => H+ + phosphate + Undecaprenyl phosphate | cytosol | - | - | -
TECAGE: Teichoic acid glucose substituted export | Peptidoglycan polymer (n-1 subunits) + Prenol-45n teichoic acid-glucose substituted <=> glycerol teichoic acid (n=45), linked, glucose substituted + Undecaprenyl phosphate | cytosol | - | 393127.9.peg.1090 and 393127.9.peg.1089 | -
TECAUE: Teichoic acid unsubstituted export | Peptidoglycan polymer (n-1 subunits) + Prenol-45n teichoic acid <=> glycerol teichoic acid (n=45), linked, unsubstituted + Undecaprenyl phosphate | cytosol | - | 393127.9.peg.1090 and 393127.9.peg.1089 | -
PGPGT: Polyglycerol-phosphate alpha-glucosyltransferase | Prenol-45n teichoic acid + 45 UDPglucose <=> 45 H+ + Prenol-45n teichoic acid-glucose substituted + 45 UDP | cytosol | - | - | -
ETHAAL: Ethanolamine ammonia-lyase | Ethanolamine => acetaldehyde + Ammonium | cytosol | 4.3.1.7 | 393127.9.peg.1173 or 393127.9.peg.1172 | -
G1PACT: glucosamine-1-phosphate N-acetyltransferase | Acetyl-CoA + D-Glucosamine 1-phosphate => N-Acetyl-D-glucosamine 1-phosphate + CoA + H+ | cytosol | 2.3.1.157, 2.3.1.4 | 393127.9.peg.209 | -
GLNSP1: glutamine synthetase (uaaAgld) | ATP + Ammonium + Undecaprenyl-diphospho-N-acetylmuramoyl-(N-acetylglucosamine)-L-alanyl-D-glutamyl-L-lysyl-D-alanyl-D-alanine => ADP + H+ + phosphate + Undecaprenyl-diphospho-N-acetylmuramoyl-(N-acetylglucosamine)-L-alanyl-D-glutaminyl-L-lysyl-D-alanyl-D-alanine | cytosol | 6.3.1.2 | 393127.9.peg.1304 | -
HDG3PACT: Hexadecanoyl(palmitoyl)-glycerol-3-phosphate O-acyltransferase | Glycerol 3-phosphate + fa6coa,Iso-C16:0 CoA Isohexadecanoyl-CoA <=> 1-hexadecanoyl-sn-glycerol 3-phosphate + CoA | cytosol | - | (393127.9.peg.1288 or 393127.9.peg.1287) and (393127.9.peg.1826 or 393127.9.peg.1827) | -
IHDUDPMG: isoheptadecanoyl-UDP-glucosyltransferase (monoglucosyl) | 1,2-Diisoheptadecanoyl-sn-glycerol + UDPglucose <=> H+ + Monoglucosyl-1,2 diisoheptadecanoylglycerol + UDP | cytosol | - | - | -
IHDUDPG: isoheptadecanoyl-UDP-glucosyltransferase (diglucosyl) | Monoglucosyl-1,2 diisoheptadecanoylglycerol + UDPglucose <=> Diglucosyl-1,2 diisoheptadecanoylglycerol + H+ + UDP | cytosol | - | - | -
TECA1SI17: isoheptadecanoyl-lipoteichoic acid synthesis (n=24), linked, unsubstituted | 24 CDPglycerol + Diglucosyl-1,2 diisoheptadecanoylglycerol <=> 24 CMP + 24 H+ + Isoheptadecanoyllipoteichoic acid (n=24), linked, unsubstituted | cytosol | - | - | -
TECA2SI17: Isoheptadecanoyl-lipoteichoic acid synthesis n=24 linked glucose substituted | Isoheptadecanoyllipoteichoic acid (n=24), linked, unsubstituted + 24 UDPglucose <=> 24 H+ + Isoheptadecanoyllipoteichoic acid (n=24), linked, glucose substituted + 24 UDP | cytosol | - | - | -
TECA3SI17: Isoheptadecanoyl-lipoteichoic acid synthesis n=24 unlinked D-alanine substituted | 24 D-alanine + 24 ATP + Isoheptadecanoyllipoteichoic acid (n=24), linked, unsubstituted => 24 AMP + 24 H2O + Isoheptadecanoyllipoteichoic acid (n=24), linked, D-alanine substituted + 24 Diphosphate | cytosol | - | 393127.9.peg.981 | -
TECA5SI17: isoheptadecanoyl-lipoteichoic acid synthesis (n=24), linked, N-acetylglucosamine substituted | Isoheptadecanoyllipoteichoic acid (n=24), linked, unsubstituted + 24 UDP-N-acetyl-alpha-D-glucosamine(2-) <=> 24 H+ + Isoheptadecanoyllipoteichoic acid (n=24), linked, N-acetyl-D-glucosamine + 24 UDP | cytosol | - | 393127.9.peg.969 or 393127.9.peg.2484 | -
PGAMT: phosphoglucosamine mutase | D-Glucosamine 1-phosphate <=> D-Glucosamine 6-phosphate | cytosol | 5.4.2.10 | 393127.9.peg.2141 or 393127.4.peg.2255 | -
SGAT: Stearoyl-glycerol-3-phosphate O-acyltransferase | Glycerol 3-phosphate + Stearoyl-CoA (n-C18:0CoA) => 1-octadecanoyl-sn-glycerol 3-phosphate + CoA | cytosol | - | (393127.9.peg.1288 or 393127.9.peg.1287) and (393127.9.peg.1826 or 393127.9.peg.1827) | -
SUDPMGT: Stearoyl-UDP-glucosyltransferase monoglucosyl | 1,2-Diacyl-sn-glycerol (dioctadecanoyl, n-C18:0) + UDPglucose => H+ + Monoglucosyl-1,2 distearoylglycerol + UDP | cytosol | - | - | -
SUDPDGT: Stearoyl-UDP-glucosyltransferase diglucosyl | Monoglucosyl-1,2 distearoylglycerol + UDPglucose => Diglucosyl-1,2 distearoylglycerol + H+ + UDP | cytosol | - | - | -
TECA1S180: stearoyl-lipoteichoic acid synthesis (n=24), linked, unsubstituted | 24 CDPglycerol + Diglucosyl-1,2 distearoylglycerol <=> 24 CMP + 24 H+ + Stearoyllipoteichoic acid (n=24), linked, unsubstituted | cytosol | - | - | -
TECA2S180: Stearoyl-lipoteichoic acsd synthesis n=24 linked glucose substituted | Stearoyllipoteichoic acid (n=24), linked, unsubstituted + 24 UDPglucose <=> 24 H+ + Stearoyllipoteichoic acid (n=24), linked, glucose substituted + 24 UDP | cytosol | - | - | -
TECA3S180: Stearoyl-lipoteichoic acid synthesis n=24 unlinked D-alanine substituted | 24 D-alanine + 24 ATP + Stearoyllipoteichoic acid (n=24), linked, unsubstituted => 24 AMP + 24 H2O + 24 Diphosphate + Stearoyllipoteichoic acid (n=24), linked, D-alanine substituted | cytosol | - | 393127.9.peg.981 | -
TECA5S180: stearoyl-lipoteichoic acid synthesis (n=24), linked, N-acetylglucosamine substituted | Stearoyllipoteichoic acid (n=24), linked, unsubstituted + 24 UDP-N-acetyl-alpha-D-glucosamine(2-) <=> 24 H+ + Stearoyllipoteichoic acid (n=24), linked, N-acetyl-D-glucosamine + 24 UDP | cytosol | - | 393127.9.peg.969 or 393127.9.peg.2484 | -
TDG3PACT: Tetradecanoyl-CoA(myristoyl)-glycerol-3-phosphate O-acyltransferase | Glycerol 3-phosphate + Tetradecanoyl-CoA (n-C14:0CoA) <=> 1-tetradecanoyl-sn-glycerol 3-phosphate + CoA | cytosol | - | (393127.9.peg.1288 or 393127.9.peg.1287) and (393127.9.peg.1826 or 393127.9.peg.1827) | -
TDPDRE: DTDP-4-Dehydrorhamnose 3, 5-Epimerase | dTDP-4-dehydro-6-deoxy-alpha-D-glucose(2-) => dTDP-4-dehydro-6-deoxy-L-mannose(2-) | cytosol | 5.1.3.13 | 393127.9.peg.1097 | -
TECA1SAI17: anteisoheptadecanoyl-lipoteichoic acid synthesis (n=24), linked, unsubstituted | 24 CDPglycerol + Diglucosyl-1,2 dianteisoheptadecanoylglycerol <=> Anteisoheptadecanoyllipoteichoic acid (n=24), linked, unsubstituted + 24 CMP + 24 H+ | cytosol | - | - | -
TECA2SAI17: Anteisoheptadecanoyl-lipoteichoic acid synthesis n=24 linked glucose substituted | Anteisoheptadecanoyllipoteichoic acid (n=24), linked, unsubstituted + 24 UDPglucose <=> Anteisoheptadecanoyllipoteichoic acid (n=24), linked, glucose substituted + 24 H+ + 24 UDP | cytosol | - | - | -
TECA3SAI17: Anteisoheptadecanoyl-lipoteichoic acid synthesis n=24 unlinked D-alanine substituted | Anteisoheptadecanoyllipoteichoic acid (n=24), linked, unsubstituted + 24 D-alanine + 24 ATP => Anteisoheptadecanoyllipoteichoic acid (n=24), linked, D-alanine substituted + 24 AMP + 24 H2O + 24 Diphosphate | cytosol | - | 393127.9.peg.981 | -
TECA5SAI17: anteisoheptadecanoyl-lipoteichoic acid synthesis (n=24), linked, N-acetylglucosamine substituted | Anteisoheptadecanoyllipoteichoic acid (n=24), linked, unsubstituted + 24 UDP-N-acetyl-alpha-D-glucosamine(2-) <=> Anteisoheptadecanoyllipoteichoic acid (n=24), linked, N-acetyl-D-glucosamine + 24 H+ + 24 UDP | cytosol | - | 393127.9.peg.969 or 393127.9.peg.2484 | -
TECA3S140: Myristoyl-lipoteichoic acid synthesis n=24 unlinked D-alanine substituted | 24 D-alanine + 24 ATP + Myristoyllipoteichoic acid (n=24), linked, unsubstituted => 24 AMP + 24 H2O + Myristoyllipoteichoic acid (n=24), linked, D-alanine substituted + 24 Diphosphate | cytosol | - | 393127.9.peg.981 | -
TECA3S160: Palmitoyl-lipoteichoic acid synthesis n=24 unlinked D-alanine substituted | 24 D-alanine + 24 ATP + Palmitoyllipoteichoic acid (n=24), linked, unsubstituted => 24 AMP + 24 H2O + Palmitoyllipoteichoic acid (n=24), linked, D-alanine substituted + 24 Diphosphate | cytosol | - | 393127.9.peg.981 | -
TECA3SAI15: Anteisopentadecanoyl-lipoteichoic acid synthesis n=24 unlinked D-alanine substituted | Anteisopentadecanoyllipoteichoic acid (n=24), linked, unsubstituted + 24 D-alanine + 24 ATP => Anteisopentadecanoyllipoteichoic acid (n=24), linked, D-alanine substituted + 24 AMP + 24 H2O + 24 Diphosphate | cytosol | - | 393127.9.peg.981 | -
TECA3SI14: Isotetradecanoyl-lipoteichoic acid synthesis n=24 unlinked D-alanine substituted | 24 D-alanine + 24 ATP + Isotetradecanoyllipoteichoic acid (n=24), linked, unsubstituted => 24 AMP + 24 H2O + Isotetradecanoyllipoteichoic acid (n=24), linked, D-alanine substituted + 24 Diphosphate | cytosol | - | 393127.9.peg.981 | -
TECA3SI15: Isopentadecanoyl-lipoteichoic acid synthesis n=24 unlinked D-alanine substituted | 24 D-alanine + 24 ATP + Isopentadecanoyllipoteichoic acid (n=24), linked, unsubstituted => 24 AMP + 24 H2O + Isopentadecanoyllipoteichoic acid (n=24), linked, D-alanine substituted + 24 Diphosphate | cytosol | - | 393127.9.peg.981 | -
TECA3SI16: Isohexadecanoyl-lipoteichoic acid synthesis n=24 unlinked D-alanine substituted | 24 D-alanine + 24 ATP + Isohexadecanoyllipoteichoic acid (n=24), linked, unsubstituted => 24 AMP + 24 H2O + Isohexadecanoyllipoteichoic acid (n=24), linked, D-alanine substituted + 24 Diphosphate | cytosol | - | 393127.9.peg.981 | -
TECA5S140: myristoyl-lipoteichoic acid synthesis (n=24), linked, N-acetylglucosamine substituted | Myristoyllipoteichoic acid (n=24), linked, unsubstituted + 24 UDP-N-acetyl-alpha-D-glucosamine(2-) <=> 24 H+ + Myristoyllipoteichoic acid (n=24), linked, N-acetyl-D-glucosamine + 24 UDP | cytosol | - | 393127.9.peg.969 or 393127.9.peg.2484 | -
TECA5S160: palmitoyl-lipoteichoic acid synthesis (n=24), linked, N-acetylglucosamine substituted | Palmitoyllipoteichoic acid (n=24), linked, unsubstituted + 24 UDP-N-acetyl-alpha-D-glucosamine(2-) <=> 24 H+ + Palmitoyllipoteichoic acid (n=24), linked, N-acetyl-D-glucosamine + 24 UDP | cytosol | - | 393127.9.peg.969 or 393127.9.peg.2484 | -
TECA5SAI15: anteisopentadecanoyl-lipoteichoic acid synthesis (n=24), linked, N-acetylglucosamine substituted | Anteisopentadecanoyllipoteichoic acid (n=24), linked, unsubstituted + 24 UDP-N-acetyl-alpha-D-glucosamine(2-) <=> Anteisopentadecanoyllipoteichoic acid (n=24), linked, N-acetyl-D-glucosamine + 24 H+ + 24 UDP | cytosol | - | 393127.9.peg.969 or 393127.9.peg.2484 | -
TECA5SI14: isotetradecanoyl-lipoteichoic acid synthesis (n=24), linked, N-acetylglucosamine substituted | Isotetradecanoyllipoteichoic acid (n=24), linked, unsubstituted + 24 UDP-N-acetyl-alpha-D-glucosamine(2-) <=> 24 H+ + Isotetradecanoyllipoteichoic acid (n=24), linked, N-acetyl-D-glucosamine + 24 UDP | cytosol | - | 393127.9.peg.969 or 393127.9.peg.2484 | -
TECA5SI15: isopentadecanoyl-lipoteichoic acid synthesis (n=24), linked, N-acetylglucosamine substituted | Isopentadecanoyllipoteichoic acid (n=24), linked, unsubstituted + 24 UDP-N-acetyl-alpha-D-glucosamine(2-) <=> 24 H+ + Isopentadecanoyllipoteichoic acid (n=24), linked, N-acetyl-D-glucosamine + 24 UDP | cytosol | - | 393127.9.peg.969 or 393127.9.peg.2484 | -
TECA5SI16: isohexadecanoyl-lipoteichoic acid synthesis (n=24), linked, N-acetylglucosamine substituted | Isohexadecanoyllipoteichoic acid (n=24), linked, unsubstituted + 24 UDP-N-acetyl-alpha-D-glucosamine(2-) <=> 24 H+ + Isohexadecanoyllipoteichoic acid (n=24), linked, N-acetyl-D-glucosamine + 24 UDP | cytosol | - | 393127.9.peg.969 or 393127.9.peg.2484 | -
UAPGR: UDP-N-acetylenolpyruvoylglucosamine reductase | H+ + NADPH + UDP-N-acetyl-3-O-(1-carboxyvinyl)-D-glucosamine => NADP+ + UDP-N-acetylmuramate | cytosol | 1.3.1.98 | 393127.9.peg.709 or 393127.9.peg.1427 | -
UAMAS: UDP-N-acetylmuramoyl-L-alanine synthetase | L-alanine + ATP + UDP-N-acetylmuramate => ADP + H+ + phosphate + UDP-N-acetylmuramoyl-L-alanine | cytosol | 6.3.2.8 | 393127.9.peg.1614 or 393127.9.peg.1615 | -
UAMAGS: UDP-N-acetylmuramoyl-L-alanyl-D-glutamate synthetase | ATP + D-Glutamate + UDP-N-acetylmuramoyl-L-alanine => ADP + H+ + phosphate + UDP-N-acetylmuramoyl-L-alanyl-D-glutamate | cytosol | 6.3.2.9 | 393127.9.peg.2058 | -
UAAGDS: UDP-N-acetylmuramoyl-L-alanyl-D-glutamyl-meso-2,6-diaminopimelate synthetase | meso-2,6-Diaminoheptanedioate + ATP + UDP-N-acetylmuramoyl-L-alanyl-D-glutamate => ADP + H+ + phosphate + UDP-N-acetylmuramoyl-L-alanyl-D-gamma-glutamyl-meso-2,6-diaminopimelate | cytosol | 6.3.2.13 | 393127.9.peg.2060 | -
UGMDDS: UDP-N-acetylmuramoyl-L-alanyl-D-glutamyl-meso-2,6-diaminopimeloyl-D-alanyl-D-alanine synthetase | D-Alanyl-D-alanine + ATP + UDP-N-acetylmuramoyl-L-alanyl-D-gamma-glutamyl-meso-2,6-diaminopimelate => ADP + H+ + phosphate + UDP-N-acetylmuramoyl-L-alanyl-D-glutamyl-meso-2,6-diaminopimeloyl-D-alanyl-D-alanine | cytosol | 6.3.2.10 | 393127.9.peg.865 | -
URFGTT | 2-Octaprenyl-6-methoxy-1,4-benzoquinone + S-Adenosyl-L-methionine => 2-Octaprenyl-3-methyl-6-methoxy-1,4-benzoquinone + S-Adenosyl-L-homocysteine + H+ | cytosol | 2.1.1.163, 2.1.1.201 | 393127.9.peg.1314 | -

Genes: 393127.9.peg.969, 393127.9.peg.2484, 393127.9.peg.981, 393127.9.peg.984, 393127.9.peg.985, 393127.9.peg.983, 393127.9.peg.1103, 393127.9.peg.1173, 393127.9.peg.1172, 393127.9.peg.209, 393127.9.peg.1304, 393127.9.peg.1288, 393127.9.peg.1287, 393127.9.peg.1826, 393127.9.peg.1827, 393127.9.peg.2059, 393127.9.peg.1909, 393127.9.peg.2254, 393127.9.peg.2141, 393127.4.peg.2255, 393127.9.peg.1097, 393127.9.peg.1090, 393127.9.peg.1089, 393127.9.peg.2060, 393127.9.peg.2056, 393127.9.peg.2057, 393127.9.peg.2058, 393127.9.peg.1614, 393127.9.peg.1615, 393127.9.peg.709, 393127.9.peg.1427, 393127.9.peg.865, 393127.9.peg.1314